formaldehyde assimilation III (dihydroxyacetone cycle) in Roseibium suaedae
Subsystem of Roseibium_suaedae (AuReMe/HoloInteract), a genome-scale metabolic model of Roseibium suaedae. It holds 9 reactions and 13 genes.

1. fructose-bisphosphate aldolase class II
   β-D-fructofuranose 1,6-bisphosphate <-> D-glyceraldehyde 3-phosphate + glycerone phosphate  (cytosol)
   Genes: BUA94_RS13030

2. triose-phosphate isomerase
   D-glyceraldehyde 3-phosphate <-> glycerone phosphate  (cytosol)
   Genes: BUA94_RS14995

3. transketolase
   D-sedoheptulose 7-phosphate + D-glyceraldehyde 3-phosphate <-> D-ribose 5-phosphate + D-xylulose 5-phosphate  (cytosol)
   Genes: (BUA94_RS07845) or (BUA94_RS07855) or (BUA94_RS07275) or (BUA94_RS04165) or (BUA94_RS07280) or (BUA94_RS13010)

4. ribose-5-phosphate isomerase RpiA
   D-ribose 5-phosphate <-> D-ribulose 5-phosphate  (cytosol)
   Genes: BUA94_RS16340

5. ribulose-phosphate 3-epimerase
   D-ribulose 5-phosphate <-> D-xylulose 5-phosphate  (cytosol)
   Genes: BUA94_RS09175

6. transketolase
   D-erythrose 4-phosphate + D-xylulose 5-phosphate <-> β-D-fructofuranose 6-phosphate + D-glyceraldehyde 3-phosphate  (cytosol)
   Genes: (BUA94_RS07845) or (BUA94_RS07855) or (BUA94_RS07275) or (BUA94_RS04165) or (BUA94_RS07280) or (BUA94_RS13010)

7. type I glyceraldehyde-3-phosphate dehydrogenase
   D-glyceraldehyde 3-phosphate + phosphate + NAD+ <-> H+ + 3-phospho-D-glyceroyl phosphate + NADH  (cytosol)
   Genes: BUA94_RS13015

8. phosphoglycerate kinase
   3-phospho-D-glycerate + ATP <-> 3-phospho-D-glyceroyl phosphate + ADP  (cytosol)
   Genes: BUA94_RS13025

9. class II fructose-bisphosphatase
   β-D-fructofuranose 1,6-bisphosphate + H2O -> β-D-fructofuranose 6-phosphate + phosphate  (cytosol)
   Genes: BUA94_RS07055